One subsystem of AGORA2 Escherichia coli O55 H7 str 3256 97, a genome-scale metabolic model of Escherichia coli O55 H7 str 3256 97, version 2.01: 4 reactions and 4 genes.

1. Carnityl-CoA dehydratse, EC 4.2.1.149
   L-Carnitinyl-CoA ⇌ crotonobetainyl-CoA + H2O  (cytosol)
   Genes: ECO7815_RS23665
   MetaNetX MNXR20191

2. 2,3-dihydroxybenzoate adenylate synthase, EC 2.7.7.58
   2,3-Dihydroxybenzoate + ATP + H+ → (2,3-Dihydroxybenzoyl)adenylate + Diphosphate  (cytosol)
   Genes: ECO7815_RS06275
   MetaNetX MNXR1543

3. NADPH protein-disulfide oxidoreductase
   NADP+ + Protein dithiol ⇌ H+ + NADPH + Protein disulfide  (cytosol)
   Genes: ECO7815_RS08520
   MetaNetX MNXR7442

4. Peptide-methionine thioredoxin-disulfide S-oxidoreductase
   H2O + Peptide-L-methionine + Oxidized thioredoxin ⇌ Peptide-L-methionine (R)-S-oxide + Reduced thioredoxin  (cytosol)
   Genes: ECO7815_RS22375
   MetaNetX MNXR85179

Subsystem: Others